blankName (saracardoso/Metabolic_Models): Fatty acid desaturation (even-chain)
Organism: Homo sapiens
12 reactions and 6 genes.

reaction | equation | compartment | EC | gene rule | PMID
MAR02281 | H+ + myristoyl-CoA + NADPH + O2 -> (9E)-tetradecenoyl-CoA + 2 H2O + NADP+ | cytosol | 1.14.19.1 | SCD or SCD5 | - Closed in the default model.
MAR02282 | H+ + myristoyl-CoA + NADPH + O2 -> (7Z)-tetradecenoyl-CoA + 2 H2O + NADP+ | cytosol | 1.14.19.1 | SCD or SCD5 | -
MAR02284 | H+ + myristoyl-CoA + NADPH + O2 -> 5-tetradecenoyl-CoA + 2 H2O + NADP+ | cytosol | 1.14.19.1 | SCD or SCD5 | -
MAR02286 | H+ + NADPH + O2 + palmitoyl-CoA -> 2 H2O + NADP+ + palmitoleoyl-CoA | cytosol | 1.14.19.1 | SCD or SCD5 | -
MAR02287 | H+ + NADPH + O2 + palmitoyl-CoA -> 7-hexadecenoyl-CoA + 2 H2O + NADP+ | cytosol | 1.14.19.1 | SCD or SCD5 | -
MAR02292 | H+ + NADPH + O2 + stearoyl-CoA -> (13Z)-octadecenoyl-CoA + 2 H2O + NADP+ | cytosol | 1.14.19.1 | SCD or SCD5 | -
MAR02293 | H+ + NADPH + O2 + stearoyl-CoA -> cis-vaccenoyl-CoA + 2 H2O + NADP+ | cytosol | 1.14.19.1 | SCD or SCD5 | -
MAR02294 | H+ + NADPH + O2 + stearoyl-CoA -> 2 H2O + NADP+ + oleoyl-CoA | cytosol | 1.14.19.1 | SCD or SCD5 or FADS6 | -
MAR02359 | H+ + NADPH + O2 + oleoyl-CoA -> (6Z,9Z)-octadecadienoyl-CoA + 2 H2O + NADP+ | cytosol | 1.14.19.- | FADS2 or FADS1 or FADS3 | - Closed in the default model.
MAR02295 | H+ + NADPH + O2 + stearoyl-CoA -> (9E)-octadecenoyl-CoA + 2 H2O + NADP+ | cytosol | 1.14.19.1 | SCD or SCD5 | -
MAR02296 | H+ + NADPH + O2 + stearoyl-CoA -> (7Z)-octadecenoyl-CoA + 2 H2O + NADP+ | cytosol | 1.14.19.1 | SCD or SCD5 | -
MAR02365 | (8Z,11Z)-eicosadienoyl-CoA + H+ + NADPH + O2 -> (5Z,8Z,11Z)-eicosatrienoyl-CoA + 2 H2O + NADP+ | cytosol | 1.14.19.- | FADS2 or FADS1 or FADS3 | - Closed in the default model.